Glycerolipid metabolism - Acetobacter pasteurianus IFO 3283-01-42C
KEGG pathway apw00561
Organism: Acetobacter pasteurianus IFO 3283-01-42C (Prokaryotes > Bacteria > Alphaproteobacteria > Acetobacter)
Derived from the reference map by orthology, which does not show that the pathway is active here.
Class: Metabolism > Lipid metabolism

[Reactions]
  1-Acyl-sn-glycerol 3-phosphate => Phosphatidate. Phosphatidate + CoA <=> 1-Acyl-sn-glycerol 3-phosphate + Acyl-CoA (R02241, EC 2.3.1.51). Catalysed by 1-acyl-sn-glycerol-3-phosphate acyltransferase: APA42C_07720.
  Glycerol => sn-Glycerol 3-phosphate. ATP + Glycerol <=> ADP + sn-Glycerol 3-phosphate (R00847, EC 2.7.1.30). Catalysed by glycerol kinase: APA42C_12550.
  Acyl phosphate + sn-Glycerol 3-phosphate => 1-Acyl-sn-glycerol 3-phosphate. Acyl phosphate + sn-Glycerol 3-phosphate <=> 1-Acyl-sn-glycerol 3-phosphate + Orthophosphate (R12241, EC 2.3.1.275). Catalysed by acyl phosphate:glycerol-3-phosphate acyltransferase: APA42C_07590.
  D-Glyceraldehyde <=> D-Glycerate. D-Glyceraldehyde + NAD+ + H2O <=> D-Glycerate + NADH + H+ (R01752, EC 1.2.1.3). Catalysed by aldehyde dehydrogenase (NAD+): APA42C_20430.
  D-Glycerate => 2-Phospho-D-glycerate. D-Glycerate + ATP <=> 2-Phospho-D-glycerate + ADP (R08572, EC 2.7.1.165). Catalysed by glycerate 2-kinase: APA42C_00840, APA42C_05700.
  Glycerol <=> D-Glyceraldehyde. Glycerol + NADP+ <=> D-Glyceraldehyde + NADPH + H+ (R01041, EC 1.1.1.2). Catalysed by alcohol dehydrogenase (NADP+): APA42C_15620.
  Acyl-[acyl-carrier protein] => Acyl phosphate. Acyl-[acyl-carrier protein] + Orthophosphate <=> Acyl phosphate + Acyl-carrier protein (R12240, EC 2.3.1.274). Catalysed by phosphate acyltransferase: plsX (APA42C_17010).
